28132.5 (emmamglass/PATHGENN), a genome-scale metabolic model of Prevotella melaninogenica: subsystems with one or two reactions
The model file names no subsystems; reactions are grouped by the subsystem or pathway that their identifiers have in BiGG, VMH, KEGG or MetaCyc, so a group may be only a fragment of its pathway.
Identifiers like sclf:BB341_07840 are KEGG genes, often of other species, which seem to stand in for this genome's matching genes.

1. clavulanate:NADP+ oxidoreductase
   NADPH + Clavulanate-9-aldehyde + H+ ⇌ NADP + Clavulanate  (cytosol)
   Genes: sclf:BB341_07840
Subsystem: Clavulanic acid biosynthesis

1. 3-Ketolactose Hydrolase, EC 3.2.1.23
   3-Ketolactose + H2O ⇌ beta-D-Glucose + 3-Keto-beta-D-galactose  (cytosol)
   Genes: alus:STSP2_02529 or pmz:HMPREF0659_A7183 or lrs:PX52LOC_03356 or pmz:HMPREF0659_A6062 or pmz:HMPREF0659_A6982 or poc:NCTC13071_02040 or pmz:HMPREF0659_A7262
Subsystem: lactose degradation II

1. 4-Methylcatechol:oxygen 2,3-oxidoreductase(decyclizing), EC 1.13.11.2
   4-Methylcatechol + O2 → 2-Hydroxy-5-methyl-cis,cis-muconic semialdehyde + H+  (cytosol)
   Genes: sdj:NCTC13534_00262
2. 3-Methylcatechol:oxygen 2,3-oxidoreductase(decyclizing), EC 1.13.11.2
   3-Methylcatechol + O2 → 2-Hydroxy-6-oxo-hept-2,4-dienoate + H+  (cytosol)
   Genes: sdj:NCTC13534_00262
Subsystem: Xylene degradation

1. Catechol:oxygen 2,3-oxidoreductase(decyclizing), EC 1.13.11.2
   Catechol + O2 → 2-Hydroxymuconic semialdehyde + H+  (cytosol)
   Genes: sdj:NCTC13534_00262
2. 2,3-dihydroxybenzenesulfonate 2,3-dioxygenase, EC 1.13.11.2
   3-Sulfocatechol + H2O + O2 → Sulfite + 2-Hydroxymuconate + 2 H+  (cytosol)
   Genes: sdj:NCTC13534_00262
Subsystem: Benzoate degradation

1. Itaconate--CoA ligase (ADP-forming), EC 6.2.1.5
   Itaconate + ATP + CoA ⇌ Itaconyl-CoA + ADP + Phosphate  (cytosol)
   Genes: pfus:ADJ77_03245 or pmz:HMPREF0659_A5761
Subsystem: C5-Branched dibasic acid metabolism

1. Perillyl-alcohol:NAD+ oxidoreductase, EC 1.1.1.144
   Perillyl alcohol + NAD ⇌ Perillaldehyde + NADH + H+  (cytosol)
   Genes: ag:AAC25032
Subsystem: Limonene and pinene degradation

1. Udp-N-Acetyl-D-Glucosamine:Undecaprenyl-Phosphate N-Acetyl-D-Glucosamine Phosphotransferase, EC 2.7.8.33
   Undecaprenylphosphate + UDP-N-acetylglucosamine ⇌ Undecaprenyl diphospho N-acetyl-glucosamine + UMP  (cytosol)
   Genes: gur:Gura_3046 or pmz:HMPREF0659_A6458 or ffa:FFWV33_16615
Subsystem: enterobacterial common antigen biosynthesis

1. 3'-Phospho-5'-Adenylyl Sulfate 3'-Phosphohydrolase, EC 3.1.3.7
   H2O + 3-phosphoadenylylsulfate → Phosphate + APS  (cytosol)
   Genes: pmz:HMPREF0659_A5865
2. Amp,Sulfite:Acceptor Oxidoreductase (Adenosine-5'-Phosphosulfate-Forming), EC 1.8.99.2
   FADH2 + APS → FAD + AMP + H+ + Sulfite  (cytosol)
   Genes: ddl:Desdi_1497
Subsystem: Sulfur metabolism

1. Mipp1, EC 3.1.3.80
   DPG + H2O ⇌ Phosphate + 2-Phospho-D-glycerate  (cytosol)
   Genes: fpp:FPB0191_00112
Subsystem: Rapoport-Luebering glycolytic shunt

1. N-Acetyl-D-galactosaminyl-(N-acetylneuraminyl)-D-galactosyl-D- glucosylceramide N-acetylhexosaminohydrolase, EC 3.2.1.52
   GM2 + H2O ⇌ N-Acetyl-beta-D-galactosamine + GM3  (cytosol)
   Genes: pmz:HMPREF0659_A7194 or pmz:HMPREF0659_A6443 or alq:C7Y71_007030 or aswu:HUW51_05890 or pje:CRM71_02445 or gdj:Gdia_1396 or srq:SR187_6835 or stv:V470_10735 or pfus:ADJ77_04110
Subsystem: Glycosphingolipid biosynthesis - ganglio series

1. Propionate--Coa Ligase, EC 6.2.1.1, 6.2.1.17
   ATP + CoA + Propionate → PPi + AMP + H+ + Propionyl-CoA  (cytosol)
   Genes: pmz:HMPREF0659_A6199 or rch:RUM_09930
Subsystem: beta-alanine biosynthesis II

1. FMNH2:NAD+ oxidoreductase, EC 1.5.1.-, 1.5.1.29, 1.5.1.39
   FMNH2 + NAD ⇌ NADH + FMN + H+  (cytosol)
   Genes: mpi:Mpet_2012 or pje:CRM71_14205
2. FMN reductase, EC 1.5.1.-, 1.5.1.29, 1.5.1.38
   NADPH + FMN + H+ ⇌ NADP + FMNH2  (cytosol)
   Genes: mpi:Mpet_2012 or pje:CRM71_14205 or ald:GFH31_08290
Subsystem: Butirosin and neomycin biosynthesis

1. Glutathione: 15-HPETE oxidoreductase, EC 1.11.1.9
   2 GSH + 15(S)-HPETE → Oxidized glutathione + 15(S)-HETE + H2O  (cytosol)
   Genes: pmz:HMPREF0659_A5081 or pmz:HMPREF0659_A5940 or pmz:HMPREF0659_A6901 or sri:SELR_pSRC200810
2. Glutathione: 5-HPETE oxidoreductase, EC 1.11.1.9
   5(S)-HPETE + 2 GSH → 5-HETE + H2O + Oxidized glutathione  (cytosol)
   Genes: pmz:HMPREF0659_A5081 or pmz:HMPREF0659_A5940 or pmz:HMPREF0659_A6901 or sri:SELR_pSRC200810
Subsystem: Arachidonic acid metabolism

1. Trichloroethanol:NAD+ oxidoreductase, EC 1.1.1.1
   Chloral hydrate + NADH + H+ ⇌ Trichloroethanol + H2O + NAD  (cytosol)
   Genes: apra:G3A50_03980
Subsystem: Metabolism of xenobiotics by cytochrome P450

1. cis-3-Chloro-2-propene-1-ol:NAD+ oxidoreductase, EC 1.1.1.1
   cis-3-Chloro-2-propene-1-ol + NAD ⇌ cis-3-Chloroallyl aldehyde + NADH + H+  (cytosol)
   Genes: apra:G3A50_03980
2. Reduced Ferredoxin:Acetylene Oxidoreductase (Atp-Hydrolysing), EC 1.18.6.1
   Ethyne + H2O + ATP + H+ + Reducedferredoxin ⇌ Ethylene + ADP + Phosphate + Oxidizedferredoxin  (cytosol)
   Genes: cki:Calkr_1798
Subsystem: Chloroalkane and chloroalkene degradation

1. Alcohol:Nad+ Oxidoreductase, EC 1.1.1.1
   (2-Naphthyl)methanol + NAD ⇌ 2-Naphthaldehyde + NADH + H+  (cytosol)
   Genes: apra:G3A50_03980
2. 1-Hydroxymethylnaphthalene:Nad+ Oxidoreductase, EC 1.1.1.1
   1-Naphthalenemethanol + NAD ⇌ 1-Naphthaldehyde + NADH + H+  (cytosol)
   Genes: apra:G3A50_03980
Subsystem: Naphthalene degradation

1. 3,4-Dihydroxyphenylglycolaldehyde Reductase, EC 1.1.1.1
   3,4-Dihydroxymandelaldehyde + NADH + H+ ⇌ 3,4-Dihydroxyphenylethyleneglycol + NAD  (cytosol)
   Genes: apra:G3A50_03980
2. 3-Fumarylpyruvate Fumarylhydrolase, EC 3.7.1.-, 3.7.1.20, 3.7.1.5
   3-Fumarylpyruvate + H2O → Pyruvate + H+ + Fumarate  (cytosol)
   Genes: bfb:VU15_18020
Subsystem: Tyrosine metabolism

1. Retinol Dehydrogenase, EC 1.1.1.1, 1.1.1.105
   Retinol + NAD ⇌ Retinal + NADH + H+  (cytosol)
   Genes: apra:G3A50_03980
Subsystem: Retinol metabolism

1. GDPmannose:dolichyl-phosphate O-beta-D-mannosyltransferase, EC 2.4.1.83
   Dolichyl phosphate + H+ + GDP-mannose ⇌ Dolichyl phosphate D-mannose + GDP  (cytosol)
   Genes: mbas:ALGA_2320 or pmz:HMPREF0659_A6003
2. Dolichyl-phosphate beta-glucosyltransferase, EC 2.4.1.117
   UDP-glucose + H+ + Dolichyl phosphate ⇌ Dolichyl beta-D-glucosyl phosphate + UDP  (cytosol)
   Genes: gbm:Gbem_1049
Subsystem: N-Glycan biosynthesis

1. Pyruvate Dehydrogenase, EC 1.2.1.-, 1.2.1.M10, 1.2.4.1
   NAD + CoA + Pyruvate ⇌ NADH + CO2 + Acetyl-CoA  (cytosol)
   Genes: pmz:HMPREF0659_A6708
Subsystem: pyruvate fermentation to acetate and lactate I

1. 2-Oxoglutarate dehydrogenase complex, EC 1.2.1.M9, 1.2.4.2, 1.8.1.4
   NAD + CoA + 2-Oxoglutarate ⇌ NADH + CO2 + Succinyl-CoA  (cytosol)
   Genes: pmz:HMPREF0659_A6708
Subsystem: superpathway of cytosolic glycolysis (plants), pyruvate dehydrogenase and TCA cycle

1. 1-deoxy-1-imino-D-erythrose 4-phosphate synthase, EC 2.2.1.1
   Aminofructose 6-phosphate + ribose-5-phosphate ⇌ Iminoerythrose 4-phosphate + Sedoheptulose7-phosphate  (cytosol)
   Genes: pmz:HMPREF0659_A6472 or pfus:ADJ77_07855
Subsystem: Biosynthesis of ansamycins

1. Dtdp-3-Amino-3,6-Dideoxy-Alpha-D-Galactopyranose:2-Oxoglutarate Aminotransferase, EC 2.6.1.90
   dTDP-3-amino-3,6-dideoxy-alpha-D-galactopyranose + 2-Oxoglutarate ⇌ TDP-3-keto-6-deoxy--alphaD-galactose + L-Glutamate  (cytosol)
   Genes: ag:AAS55722
Subsystem: dTDP-3-acetamido-alpha-D-fucose biosynthesis

1. rxn07573, EC 1.1.1.-
   3-Oxostearoyl-CoA + NADPH + H+ ⇌ 3-Hydroxystearoyl-CoA + NADP  (cytosol)
   Genes: mba:Mbar_A2512 or pmz:HMPREF0659_A6739
Subsystem: Biosynthesis of unsaturated fatty acids

1. Phosphonoacetate phosphonohydrolase, EC 3.11.1.2
   Fosfonet + H2O → Phosphate + Acetate + H+  (cytosol)
   Genes: sphx:E5675_16840
Subsystem: Phosphonate and phosphinate metabolism

1. rxn04482
   (S)-4-Hydroxymandelate + FMN ⇌ 4-Hydroxybenzoylformate + FMNH2  (cytosol)
   Genes: pfus:ADJ77_07250
Subsystem: Biosynthesis of vancomycin group antibiotics

1. Acetyl-Coa:Phosphate Acetyltransferase, EC 2.3.1.8
   Phosphate + Acetyl-CoA ⇌ Acetylphosphate + CoA  (cytosol)
   Genes: pmz:HMPREF0659_A6214
2. Acetate Kinase (Ec:2.7.2.1), EC 2.7.2.15
   ATP + Acetate ⇌ ADP + Acetylphosphate  (cytosol)
   Genes: pmz:HMPREF0659_A6215
Subsystem: Taurine and hypotaurine metabolism

1. (R)-Prunasin beta-D-glucohydrolase, EC 3.2.1.118
   H2O + (R)-Prunasin ⇌ Mandelonitrile + ALPHA-D-GLUCOSE  (cytosol)
   Genes: boa:Bovatus_01321
2. amygdalin beta-glucosidase, EC 3.2.1.117
   (R)-Prunasin + ALPHA-D-GLUCOSE ⇌ (R)-Amygdalin + H2O  (cytosol)
   Genes: boa:Bovatus_01321
Subsystem: Cyanoamino acid metabolism

1. Beta-D-Glucosyl-2-Coumarinate Glucohydrolase, EC 3.2.1.21
   beta-D-Glucosyl-2-coumarinate + H2O ⇌ 2-Coumarinate + beta-D-Glucose  (cytosol)
   Genes: boa:Bovatus_01321
2. S-Adenosyl-L-Methionine:Caffeoyl-Coa 3-O-Methyltransferase, EC 2.1.1.104
   5-Hydroxyferuloyl-CoA + S-Adenosyl-L-methionine ⇌ Sinapoyl-CoA + S-Adenosyl-homocysteine + H+  (cytosol)
   Genes: pmz:HMPREF0659_A6336
Subsystem: Phenylpropanoid biosynthesis

1. Adenylyl-Molybdopterin:Molybdate Molybdate Transferase (Amp-Forming), EC 2.10.1.1
   Molybdate + 5'-O-{[({[(5aR,8R,9aR)-2-amino-4-oxo-6-sulfanyl-7-sulfido-3,5,5a,8,9a,10-hexahydro-4H-pyrano[3,2-g]pteridin-8-yl]methoxy}phosphinato)oxy]phosphinato}adenosine + H+ ⇌ Mo-molybdopterin + H2O + AMP  (cytosol)
   Genes: aai:AARI_04680 or iva:Isova_2221
Subsystem: molybdenum cofactor biosynthesis

1. Carbonic acid hydro-lyase, EC 4.2.1.1
   H+ + H2CO3 ⇌ H2O + CO2  (cytosol)
   Genes: pmz:HMPREF0659_A6619
Subsystem: cyanate degradation

1. D-Arabinose-5-Phosphate Aldose-Ketose-Isomerase, EC 5.3.1.13
   D-Ribulose5-phosphate ⇌ D-Arabinose5-phosphate  (cytosol)
   Genes: pmz:HMPREF0659_A5655
Subsystem: superpathway of (Kdo)2-lipid A biosynthesis

1. L-Gulono-1,4-lactone lactonohydrolase, EC 3.1.1.17, 3.1.1.25
   L-Gulonolactone + H2O ⇌ Gulonate + H+  (cytosol)
   Genes: add:HUW48_06260
Subsystem: Ascorbate and aldarate metabolism

1. epsilon-Caprolactone lactonohydrolase, EC 3.1.1.-, 3.1.1.17
   2-Oxepanone + H2O → 6-Hydroxyhexanoate + H+  (cytosol)
   Genes: add:HUW48_06260
Subsystem: Caprolactam degradation

1. octanoyl-[acp]:protein N6-octanoyltransferase, EC 2.3.1.181
   Apoprotein + Octanoyl-ACP ⇌ Protein N6-(octanoyl)lysine + H+ + ACP  (cytosol)
   Genes: pgn:PGN_1131
Subsystem: Lipoic acid metabolism

1. ALAR, EC 5.1.1.1
   L-Alanine ⇌ D-Alanine  (cytosol)
   Genes: aps:CFPG_122
2. ALAALAr, EC 6.3.2.4
   2 D-Alanine + ATP → ADP + Phosphate + H+ + Ala-Ala  (cytosol)
   Genes: hhy:Halhy_2387 or pmz:HMPREF0659_A6205
Subsystem: D-Alanine metabolism

1. 3-Hydroxybutanoate:Nad+ Oxidoreductase, Glyoxysome, EC 1.1.1.30
   (R)-3-Hydroxybutanoate + NAD ⇌ Acetoacetate + NADH + H+  (cytosol)
   Genes: lagg:B0E33_02360
Subsystem: Synthesis and degradation of ketone bodies

1. Indole Acetamide Hydrolase, EC 3.5.1.4
   Indole-3-acetamide + H2O → Indoleacetate + NH3  (cytosol)
   Genes: lagg:B0E33_10030
Subsystem: Tryptophan metabolism

1. Acylamide aminohydrolase, EC 3.5.1.4
   Benzamide + H2O → Benzoate + NH3  (cytosol)
   Genes: lagg:B0E33_10030
Subsystem: Aminobenzoate degradation

1. O3-Acetyl-L-serine acetate-lyase (adding hydrogen sulfide), EC 2.5.1.47
   O-Acetyl-L-serine + Selenide ⇌ Selenocysteine + Acetate  (cytosol)
   Genes: pmz:HMPREF0659_A6111 or pfla:Pflav_073950
Subsystem: superpathway of seleno-compound metabolism

1. 5-fluoromuconolactone lactonohydrolase, EC 3.1.1.45
   5-Fluoromuconolactone + H2O ⇌ F- + 2 H+ + Maleylacetate  (cytosol)
   Genes: thc:TCCBUS3UF1_17280
2. 4-fluoromuconolactone lactonohydrolase, EC 3.1.1.45
   4-Fluoromuconolactone + H2O ⇌ 2 H+ + F- + Maleylacetate  (cytosol)
   Genes: thc:TCCBUS3UF1_17280
Subsystem: Fluorobenzoate degradation

1. 2-Isopropylmalate Synthase, EC 2.3.3.13, 4.1.3.12
   H2O + Acetyl-CoA + 3-Methyl-2-oxobutanoate → 2-Isopropylmalate + CoA + H+  (cytosol)
   Genes: acel:acsn021_37080
Subsystem: Valine, leucine and isoleucine biosynthesis

1. Cmp-3-Deoxy-D-Manno-Oct-2-Ulosonate:(Kdo)2-Lipid Iva 3-Deoxy-D-Manno-Oct-2-Ulosonate Transferase [(2->8) Glycosidic Bond-Forming], EC 2.4.99.14
   CMP-KDO + kdo2-lipid iva ⇌ Kdo3-lipid IVA + CMP + H+  (cytosol)
   Genes: pje:CRM71_01365
Subsystem: Kdo transfer to lipid IVA III (Chlamydia)

1. Trans Hexadecenoyl-[Acp] Reductase, EC 1.3.1.9
   NAD + Palmitoyl-ACP → NADH + H+ + (2E)-Hexadecenoyl-[acp]  (cytosol)
Subsystem: superpathway of fatty acid biosynthesis II (plant)

1. L-alanine transport via diffusion (extracellular to periplasm)
   L-Alanine [extracellular] → L-Alanine [cytosol]
Subsystem: C4 photosynthetic carbon assimilation cycle, NAD-ME type

1. Acyl-Coa:Sn-Glycerol-3-Phosphate 1-O-Acyltransferase, EC 2.3.1.15
   Glycerol-3-phosphate + strcoa → 1-octadecanoyl-sn-glycerol 3-phosphate + CoA  (cytosol)
Subsystem: superpathway of phospholipid biosynthesis I (bacteria)

1. RXN-9458.ce
   2 Fe2+ [extracellular] → 2 Fe2+ [cytosol]
Subsystem: iron reduction and absorption